AGORA2 Streptococcus mutans TCI 96: Pentose phosphate pathway
Organism: Streptococcus mutans TCI 96
14 reactions and 19 genes.

1. ATP:Sedoheptulose 1-Phosphotransferase (HMR_9800), EC 2.7.1.3
   Sedoheptulose + ATP ⇌ Sedoheptulose 1-phosphate + ADP + proton  (cytosol)
   Genes: K5M_RS0104860

2. Phosphopentomutase (PPM), EC 5.4.2.-, 5.4.2.2, 5.4.2.7
   alpha-D-Ribose 1-phosphate ⇌ alpha-D-Ribose 5-phosphate  (cytosol)
   Genes: I6L88_RS03340 or K5M_RS0105315

3. Phosphoribosylpyrophosphate Synthetase (PRPPS), EC 2.7.6.1
   ATP + alpha-D-Ribose 5-phosphate ⇌ AMP + proton + 5-Phospho-alpha-D-ribose 1-diphosphate  (cytosol)
   Genes: K5M_RS0100140 or K5M_RS0104505

4. Ribose-5-Phosphate Isomerase (RPI), EC 5.3.1.6
   alpha-D-Ribose 5-phosphate ⇌ D-ribulose 5-phosphate(2-)  (cytosol)
   Genes: WP_019323658.1 or K5M_RS0105320

5. Ribulose 5-Phosphate 3-Epimerase (RPE), EC 5.1.3.1
   D-ribulose 5-phosphate(2-) ⇌ D-xylulose 5-phosphate(2-)  (cytosol)
   Genes: (WP_002264901.1 or K5M_RS0101415) or (WP_002264623.1 or K5M_RS0106125)

6. Transketolase (TKT1), EC 2.2.1.1
   alpha-D-Ribose 5-phosphate + D-xylulose 5-phosphate(2-) ⇌ Glyceraldehyde 3-phosphate + Sedoheptulose 7-phosphate  (cytosol)
   Genes: K5M_RS0101115 or WP_019323477.1

7. 2-Deoxy-D-ribose-5-phosphate acetaldehyde-lyase (DRPAr), EC 4.1.2.4
   2-deoxy-D-ribose 5-phosphate(2-) ⇌ Acetaldehyde + Glyceraldehyde 3-phosphate  (cytosol)
   Genes: K5M_RS0104845

8. Transaldolase (TALA), EC 2.2.1.2
   Glyceraldehyde 3-phosphate + Sedoheptulose 7-phosphate ⇌ D-Erythrose 4-phosphate + D-Fructose 6-phosphate  (cytosol)
   Genes: K5M_RS0102025 or (WP_019323464.1 or WP_025989444.1)

9. Sedoheptulose 1,7-bisphosphate D-glyceraldehyde-3-phosphate-lyase (FBA3), EC 4.1.2.13
   Sedoheptulose 1,7-bisphosphate ⇌ Dihydroxyacetone phosphate + D-Erythrose 4-phosphate  (cytosol)
   Genes: K5M_RS0100430

10. Transketolase (TKT2), EC 2.2.1.1
   D-Erythrose 4-phosphate + D-xylulose 5-phosphate(2-) ⇌ D-Fructose 6-phosphate + Glyceraldehyde 3-phosphate  (cytosol)
   Genes: K5M_RS0101115 or WP_019323477.1

11. ATPSedoheptulose 7-phosphate 1-phosphotransferase (PFK_3), EC 2.7.1.11
   ATP + Sedoheptulose 7-phosphate → ADP + proton + Sedoheptulose 1,7-bisphosphate  (cytosol)
   Genes: K5M_RS0105130

12. Xylitol Dehydrogenase (D-Xyulose-Forming) (XYLTD_Dr), EC 1.1.1.9
   Nicotinamide adenine dinucleotide + xylitol ⇌ proton + Nicotinamide adenine dinucleotide - reduced + D-xylulose  (cytosol)

13. Xylulokinase (XYLK), EC 2.7.1.17
   ATP + D-xylulose → ADP + proton + D-xylulose 5-phosphate(2-)  (cytosol)

14. 2-Deoxy-D-Ribose 1-Phosphate 1, 5-Phosphomutase Ec:5.4.2.7 (r0570)
   2-Deoxy-D-ribose 1-phosphate ⇌ 2-deoxy-D-ribose 5-phosphate(2-)  (cytosol)
   Genes: I6L88_RS03340 or K5M_RS0105315